Galactose metabolism in an organism or community that the file does not name
Subsystem of B_bin.2 (SizheQiu/OralMicroIX), a genome-scale metabolic model of an organism or community that the file does not name. It holds 3 reactions and 2 genes.
The model file names no subsystems; reactions are grouped by the subsystem or pathway that their identifiers have in BiGG, VMH, KEGG or MetaCyc, so a group may be only a fragment of its pathway.

reaction | equation | compartment | EC | gene rule | PMID
Galactose-6-phosphate isomerase | D-Galactose 6-phosphate ⇌ D-Tagatose 6-phosphate | cytosol | - | k141_1909726_length_10124_cov_11_0000_4 | -
CT6PT | CTP + D-Tagatose 6-phosphate → CDP + H+ + D-Tagatose 1,6-biphosphate | cytosol | - | k141_3463107_length_31274_cov_9_0000_12 | -
UT6PT | D-Tagatose 6-phosphate + UTP → H+ + D-Tagatose 1,6-biphosphate + UDP | cytosol | - | k141_3463107_length_31274_cov_9_0000_12 | -